A KEGG organism pathway
Organism: Shewanella sp. Arc9-LZ (Prokaryotes > Bacteria > other Gammaproteobacteria > Shewanella) (part 2 of 8)
Genes are placed on KEGG's reference pathway by orthology. The organism may not use every step.

[Reaction sequence 6]
(5) From the product of step 3: D-Ribulose 5-phosphate <=> D-Ribose 5-phosphate. D-Ribose 5-phosphate <=> D-Ribulose 5-phosphate (R01056, EC 5.3.1.6). Catalysed by ribose 5-phosphate isomerase A: rpiA (GUY17_04620).
(6) D-Ribose 5-phosphate + D-Xylulose 5-phosphate <=> Sedoheptulose 7-phosphate + D-Glyceraldehyde 3-phosphate. Sedoheptulose 7-phosphate + D-Glyceraldehyde 3-phosphate <=> D-Ribose 5-phosphate + D-Xylulose 5-phosphate (R01641, EC 2.2.1.1). Catalysed by transketolase: tkt (GUY17_17115).
(7) Sedoheptulose 7-phosphate + D-Glyceraldehyde 3-phosphate <=> D-Erythrose 4-phosphate + D-Fructose 6-phosphate (R08575, EC 2.2.1.2). Catalysed by transaldolase: tal (GUY17_15550).
(8) D-Erythrose 4-phosphate + D-Xylulose 5-phosphate <=> D-Fructose 6-phosphate + D-Glyceraldehyde 3-phosphate. D-Fructose 6-phosphate + D-Glyceraldehyde 3-phosphate <=> D-Erythrose 4-phosphate + D-Xylulose 5-phosphate (R01067, EC 2.2.1.1). Catalysed by transketolase: tkt.
(9) D-Fructose 6-phosphate <=> alpha-D-Glucose 6-phosphate. alpha-D-Glucose 6-phosphate <=> D-Fructose 6-phosphate (R13199, EC 5.3.1.9). Catalysed by glucose-6-phosphate isomerase: GUY17_15555.
(10) alpha-D-Glucose 6-phosphate <=> beta-D-Glucose 6-phosphate (R02739, EC 5.1.3.15, 5.3.1.9). Catalysed by glucose-6-phosphate 1-epimerase: GUY17_12260; glucose-6-phosphate isomerase: GUY17_15555.

[Reaction sequence 7]
(1) Pyruvate <=> (S)-2-Acetolactate. (S)-2-Acetolactate + CO2 <=> 2 Pyruvate (R00226, EC 2.2.1.6). Catalysed by acetolactate synthase I/II/III large subunit: GUY17_02210, GUY17_08485; acetolactate synthase I/III small subunit: ilvN (GUY17_08480); acetolactate synthase II small subunit: ilvM (GUY17_02215).
(2) (S)-2-Acetolactate <=> 3-Hydroxy-3-methyl-2-oxobutanoic acid (R05071, EC 1.1.1.86). Catalysed by ketol-acid reductoisomerase: ilvC (GUY17_02200).
(3) 3-Hydroxy-3-methyl-2-oxobutanoic acid => (R)-2,3-Dihydroxy-3-methylbutanoate. (R)-2,3-Dihydroxy-3-methylbutanoate + NADP+ <=> 3-Hydroxy-3-methyl-2-oxobutanoic acid + NADPH + H+ (R04440, EC 1.1.1.86). Catalysed by ketol-acid reductoisomerase: ilvC.
- Alternative to steps 2-3: (S)-2-Acetolactate => (R)-2,3-Dihydroxy-3-methylbutanoate. (R)-2,3-Dihydroxy-3-methylbutanoate + NADP+ <=> (S)-2-Acetolactate + NADPH + H+ (R04439, EC 1.1.1.86). Catalysed by ketol-acid reductoisomerase: ilvC.
(4) (R)-2,3-Dihydroxy-3-methylbutanoate <=> 3-Methyl-2-oxobutanoic acid. (R)-2,3-Dihydroxy-3-methylbutanoate <=> 3-Methyl-2-oxobutanoic acid + H2O (R04441, EC 4.2.1.9). Catalysed by dihydroxy-acid dehydratase: ilvD (GUY17_02220).
(5) 3-Methyl-2-oxobutanoic acid <=> L-Valine. L-Valine + 2-Oxoglutarate <=> 3-Methyl-2-oxobutanoic acid + L-Glutamate (R01214, EC 2.6.1.42). Catalysed by branched-chain amino acid aminotransferase: GUY17_02165.
(6) New starting compound: 2-Oxobutanoate <=> (S)-2-Aceto-2-hydroxybutanoate. Pyruvate + 2-Oxobutanoate <=> (S)-2-Aceto-2-hydroxybutanoate + CO2 (R08648, EC 2.2.1.6). Catalysed by acetolactate synthase I/II/III large subunit: GUY17_02210, GUY17_08485; acetolactate synthase I/III small subunit: ilvN; acetolactate synthase II small subunit: ilvM.
(7) (S)-2-Aceto-2-hydroxybutanoate <=> (R)-3-Hydroxy-3-methyl-2-oxopentanoate (R05069, EC 1.1.1.86). Catalysed by ketol-acid reductoisomerase: ilvC.
(8) (R)-3-Hydroxy-3-methyl-2-oxopentanoate => (R)-2,3-Dihydroxy-3-methylpentanoate. (R)-2,3-Dihydroxy-3-methylpentanoate + NADP+ <=> (R)-3-Hydroxy-3-methyl-2-oxopentanoate + NADPH + H+ (R05068, EC 1.1.1.86). Catalysed by ketol-acid reductoisomerase: ilvC.
(9) (R)-2,3-Dihydroxy-3-methylpentanoate <=> (S)-3-Methyl-2-oxopentanoic acid. (R)-2,3-Dihydroxy-3-methylpentanoate <=> (S)-3-Methyl-2-oxopentanoic acid + H2O (R05070, EC 4.2.1.9). Catalysed by dihydroxy-acid dehydratase: ilvD.
(10) (S)-3-Methyl-2-oxopentanoic acid <=> L-Isoleucine. L-Isoleucine + 2-Oxoglutarate <=> (S)-3-Methyl-2-oxopentanoic acid + L-Glutamate (R02199, EC 2.6.1.42). Catalysed by branched-chain amino acid aminotransferase: GUY17_02165.

[Reaction sequence 8]
(1) L-Glutamate <=> L-Glutamyl-tRNA(Glu). tRNA(Glu) + L-Glutamate + ATP <=> L-Glutamyl-tRNA(Glu) + Diphosphate + AMP (R05578, EC 6.1.1.17). Catalysed by glutamyl-tRNA synthetase: gltX (GUY17_14530).
(2) L-Glutamyl-tRNA(Glu) <=> (S)-4-Amino-5-oxopentanoate. L-Glutamyl-tRNA(Glu) + NADPH + H+ <=> (S)-4-Amino-5-oxopentanoate + tRNA(Glu) + NADP+ (R04109, EC 1.2.1.70). Catalysed by glutamyl-tRNA reductase: hemA (GUY17_16565).
(3) (S)-4-Amino-5-oxopentanoate <=> 5-Aminolevulinate. 5-Aminolevulinate <=> (S)-4-Amino-5-oxopentanoate (R02272, EC 5.4.3.8). Catalysed by glutamate-1-semialdehyde 2,1-aminomutase: hemL (GUY17_15945).
(4) 5-Aminolevulinate <=> Porphobilinogen. 2 5-Aminolevulinate <=> Porphobilinogen + 2 H2O (R00036, EC 4.2.1.24). Catalysed by porphobilinogen synthase: hemB (GUY17_02580).
(5) Porphobilinogen <=> Hydroxymethylbilane. 4 Porphobilinogen + H2O <=> Hydroxymethylbilane + 4 Ammonia (R00084, EC 2.5.1.61). Catalysed by hydroxymethylbilane synthase: hemC (GUY17_02435).
(6) Hydroxymethylbilane <=> Uroporphyrinogen III. Hydroxymethylbilane <=> Uroporphyrinogen III + H2O (R03165, EC 4.2.1.75). Catalysed by uroporphyrinogen-III synthase: GUY17_02430.
(7) Uroporphyrinogen III <=> Coproporphyrinogen III. Uroporphyrinogen III <=> Coproporphyrinogen III + 4 CO2 (R03197, EC 4.1.1.37). Catalysed by uroporphyrinogen decarboxylase: hemE (GUY17_02660).
(8) Coproporphyrinogen III <=> Protoporphyrinogen IX. Coproporphyrinogen III + Oxygen <=> Protoporphyrinogen IX + 2 CO2 + 2 H2O (R03220, EC 1.3.3.3). Catalysed by coproporphyrinogen III oxidase: hemF (GUY17_00150). Alternatively: Coproporphyrinogen III + 2 S-Adenosyl-L-methionine <=> Protoporphyrinogen IX + 2 CO2 + 2 L-Methionine + 2 5'-Deoxyadenosine (R06895, EC 1.3.98.3). Catalysed by oxygen-independent coproporphyrinogen III oxidase: hemN (GUY17_00225).
(9) Protoporphyrinogen IX <=> Protoporphyrin. Protoporphyrinogen IX + 3 Quinone <=> Protoporphyrin + 3 Hydroquinone (R09489, EC 1.3.5.3). Catalysed by menaquinone-dependent protoporphyrinogen oxidase: hemG (GUY17_00085), hemG (GUY17_00095), hemG (GUY17_04450).
(10) Protoporphyrin <=> Heme. Protoporphyrin + Fe2+ <=> Heme + 2 H+ (R00310, EC 4.98.1.1). Catalysed by protoporphyrin/coproporphyrin ferrochelatase: GUY17_15315.

[Reaction sequence 9]
(1) 5-Phospho-alpha-D-ribose 1-diphosphate <=> 1-(5-Phospho-D-ribosyl)-ATP. 1-(5-Phospho-D-ribosyl)-ATP + Diphosphate <=> ATP + 5-Phospho-alpha-D-ribose 1-diphosphate (R01071, EC 2.4.2.17). Catalysed by ATP phosphoribosyltransferase: hisG (GUY17_08980).
(2) 1-(5-Phospho-D-ribosyl)-ATP <=> Phosphoribosyl-AMP. 1-(5-Phospho-D-ribosyl)-ATP + H2O <=> Phosphoribosyl-AMP + Diphosphate (R04035, EC 3.6.1.31). Catalysed by phosphoribosyl-AMP cyclohydrolase / phosphoribosyl-ATP pyrophosphohydrolase: GUY17_08945.
(3) Phosphoribosyl-AMP <=> 5-(5-Phospho-D-ribosylaminoformimino)-1-(5-phosphoribosyl)-imidazole-4-carboxamide. Phosphoribosyl-AMP + H2O <=> 5-(5-Phospho-D-ribosylaminoformimino)-1-(5-phosphoribosyl)-imidazole-4-carboxamide (R04037, EC 3.5.4.19). Catalysed by phosphoribosyl-AMP cyclohydrolase / phosphoribosyl-ATP pyrophosphohydrolase: GUY17_08945.
(4) 5-(5-Phospho-D-ribosylaminoformimino)-1-(5-phosphoribosyl)-imidazole-4-carboxamide <=> N-(5'-Phospho-D-1'-ribulosylformimino)-5-amino-1-(5''-phospho-D-ribosyl)-4-imidazolecarboxamide (R04640, EC 5.3.1.16). Catalysed by phosphoribosylformimino-5-aminoimidazole carboxamide ribotide isomerase: hisA (GUY17_08955).
(5) N-(5'-Phospho-D-1'-ribulosylformimino)-5-amino-1-(5''-phospho-D-ribosyl)-4-imidazolecarboxamide <=> D-erythro-1-(Imidazol-4-yl)glycerol 3-phosphate. N-(5'-Phospho-D-1'-ribulosylformimino)-5-amino-1-(5''-phospho-D-ribosyl)-4-imidazolecarboxamide + L-Glutamine <=> D-erythro-1-(Imidazol-4-yl)glycerol 3-phosphate + 1-(5'-Phosphoribosyl)-5-amino-4-imidazolecarboxamide + L-Glutamate (R04558, EC 4.3.2.10). Catalysed by imidazole glycerol-phosphate synthase subunit HisF: hisF (GUY17_08950); imidazole glycerol-phosphate synthase subunit HisH: hisH (GUY17_08960).
(6) D-erythro-1-(Imidazol-4-yl)glycerol 3-phosphate <=> 3-(Imidazol-4-yl)-2-oxopropyl phosphate. D-erythro-1-(Imidazol-4-yl)glycerol 3-phosphate <=> 3-(Imidazol-4-yl)-2-oxopropyl phosphate + H2O (R03457, EC 4.2.1.19). Catalysed by imidazoleglycerol-phosphate dehydratase / histidinol-phosphatase: hisB (GUY17_08965).
(7) 3-(Imidazol-4-yl)-2-oxopropyl phosphate <=> L-Histidinol phosphate. L-Histidinol phosphate + 2-Oxoglutarate <=> 3-(Imidazol-4-yl)-2-oxopropyl phosphate + L-Glutamate (R03243, EC 2.6.1.9). Catalysed by histidinol-phosphate aminotransferase: GUY17_08970.
(8) L-Histidinol phosphate <=> L-Histidinol. L-Histidinol phosphate + H2O <=> L-Histidinol + Orthophosphate (R03013, EC 3.1.3.15). Catalysed by imidazoleglycerol-phosphate dehydratase / histidinol-phosphatase: hisB.
(9) L-Histidinol <=> L-Histidinal. L-Histidinol + NAD+ <=> L-Histidinal + NADH + H+ (R03012, EC 1.1.1.23). Catalysed by histidinol dehydrogenase: hisD (GUY17_08975).
(10) L-Histidinal <=> L-Histidine. L-Histidinal + H2O + NAD+ <=> L-Histidine + NADH + H+ (R01163, EC 1.1.1.23). Catalysed by histidinol dehydrogenase: hisD.

[Reaction sequence 10]
(1) UDP-N-acetyl-alpha-D-glucosamine <=> UDP-3-O-(3-hydroxytetradecanoyl)-N-acetylglucosamine. (3R)-3-Hydroxytetradecanoyl-[acyl-carrier protein] + UDP-N-acetyl-alpha-D-glucosamine <=> Acyl-carrier protein + UDP-3-O-(3-hydroxytetradecanoyl)-N-acetylglucosamine (R04567, EC 2.3.1.129). Catalysed by UDP-N-acetylglucosamine acyltransferase: lpxA (GUY17_13975).
(2) UDP-3-O-(3-hydroxytetradecanoyl)-N-acetylglucosamine <=> UDP-3-O-(3-hydroxytetradecanoyl)-D-glucosamine. UDP-3-O-(3-hydroxytetradecanoyl)-N-acetylglucosamine + H2O <=> UDP-3-O-(3-hydroxytetradecanoyl)-D-glucosamine + Acetate (R04587, EC 3.5.1.108). Catalysed by UDP-3-O-[3-hydroxymyristoyl] N-acetylglucosamine deacetylase: lpxC (GUY17_19715).
(3) UDP-3-O-(3-hydroxytetradecanoyl)-D-glucosamine <=> UDP-2,3-bis(3-hydroxytetradecanoyl)glucosamine. UDP-3-O-(3-hydroxytetradecanoyl)-D-glucosamine + (3R)-3-Hydroxytetradecanoyl-[acyl-carrier protein] <=> UDP-2,3-bis(3-hydroxytetradecanoyl)glucosamine + Acyl-carrier protein (R04550, EC 2.3.1.191). Catalysed by UDP-3-O-[3-hydroxymyristoyl] glucosamine N-acyltransferase: lpxD (GUY17_13985).
(4) UDP-2,3-bis(3-hydroxytetradecanoyl)glucosamine <=> Lipid X. UDP-2,3-bis(3-hydroxytetradecanoyl)glucosamine + H2O <=> UMP + Lipid X (R04549, EC 3.6.1.54). Catalysed by UDP-2,3-diacylglucosamine hydrolase: GUY17_07075.
(5) UDP-2,3-bis(3-hydroxytetradecanoyl)glucosamine + Lipid X <=> Lipid A disaccharide. UDP-2,3-bis(3-hydroxytetradecanoyl)glucosamine + Lipid X <=> UDP + Lipid A disaccharide (R04606, EC 2.4.1.182). Catalysed by lipid-A-disaccharide synthase: lpxB (GUY17_13970).
(6) Lipid A disaccharide <=> 2,3,2'3'-Tetrakis(3-hydroxytetradecanoyl)-D-glucosaminyl-1,6-beta-D-glucosamine 1,4'-bisphosphate. ATP + Lipid A disaccharide <=> ADP + 2,3,2'3'-Tetrakis(3-hydroxytetradecanoyl)-D-glucosaminyl-1,6-beta-D-glucosamine 1,4'-bisphosphate (R04657, EC 2.7.1.130). Catalysed by tetraacyldisaccharide 4'-kinase: GUY17_12655.
(7) 2,3,2'3'-Tetrakis(3-hydroxytetradecanoyl)-D-glucosaminyl-1,6-beta-D-glucosamine 1,4'-bisphosphate <=> 3-Deoxy-D-manno-octulosonyl-lipid IV(A). 2,3,2'3'-Tetrakis(3-hydroxytetradecanoyl)-D-glucosaminyl-1,6-beta-D-glucosamine 1,4'-bisphosphate + CMP-3-deoxy-D-manno-octulosonate <=> 3-Deoxy-D-manno-octulosonyl-lipid IV(A) + CMP (R04658, EC 2.4.99.12). Catalysed by 3-deoxy-D-manno-octulosonic-acid transferase: GUY17_20350.
(8) 3-Deoxy-D-manno-octulosonyl-lipid IV(A) <=> KDO2-lipid IVA. 3-Deoxy-D-manno-octulosonyl-lipid IV(A) + CMP-3-deoxy-D-manno-octulosonate <=> KDO2-lipid IVA + CMP (R05074, EC 2.4.99.13). Catalysed by 3-deoxy-D-manno-octulosonic-acid transferase: GUY17_20350.
(9) KDO2-lipid IVA <=> Lauroyl-KDO2-lipid IV(A). Dodecanoyl-[acyl-carrier protein] + KDO2-lipid IVA <=> Lauroyl-KDO2-lipid IV(A) + Acyl-carrier protein (R05146, EC 2.3.1.241). Catalysed by Kdo2-lipid IVA lauroyltransferase/acyltransferase: lpxL (GUY17_03575).
(10) Lauroyl-KDO2-lipid IV(A) <=> KDO2-lipid A. Tetradecanoyl-[acp] + Lauroyl-KDO2-lipid IV(A) <=> KDO2-lipid A + Acyl-carrier protein (R05075, EC 2.3.1.243). Catalysed by lauroyl-Kdo2-lipid IVA myristoyltransferase: lpxM (GUY17_08935).

[Reaction sequence 11]
(1) L-Aspartate <=> 4-Phospho-L-aspartate. ATP + L-Aspartate <=> ADP + 4-Phospho-L-aspartate (R00480, EC 2.7.2.4). Catalysed by aspartate kinase: lysC (GUY17_02920); bifunctional aspartokinase / homoserine dehydrogenase 1: thrA (GUY17_15580); bifunctional aspartokinase / homoserine dehydrogenase 2: GUY17_18380.
(2) 4-Phospho-L-aspartate <=> L-Aspartate 4-semialdehyde. L-Aspartate 4-semialdehyde + Orthophosphate + NADP+ <=> 4-Phospho-L-aspartate + NADPH + H+ (R02291, EC 1.2.1.11). Catalysed by aspartate-semialdehyde dehydrogenase: GUY17_13500.
(3) L-Aspartate 4-semialdehyde <=> (2S,4S)-4-Hydroxy-2,3,4,5-tetrahydrodipicolinate. L-Aspartate 4-semialdehyde + Pyruvate <=> (2S,4S)-4-Hydroxy-2,3,4,5-tetrahydrodipicolinate + H2O (R10147, EC 4.3.3.7). Catalysed by 4-hydroxy-tetrahydrodipicolinate synthase: GUY17_09785.
(4) (2S,4S)-4-Hydroxy-2,3,4,5-tetrahydrodipicolinate <=> 2,3,4,5-Tetrahydrodipicolinate. 2,3,4,5-Tetrahydrodipicolinate + NAD+ + H2O <=> (2S,4S)-4-Hydroxy-2,3,4,5-tetrahydrodipicolinate + NADH + H+ (R04198, EC 1.17.1.8). Catalysed by 4-hydroxy-tetrahydrodipicolinate reductase: dapB (GUY17_05255). Alternatively: 2,3,4,5-Tetrahydrodipicolinate + NADP+ + H2O <=> (2S,4S)-4-Hydroxy-2,3,4,5-tetrahydrodipicolinate + NADPH + H+ (R04199, EC 1.17.1.8). Catalysed by 4-hydroxy-tetrahydrodipicolinate reductase: dapB.
(5) 2,3,4,5-Tetrahydrodipicolinate <=> N-Succinyl-2-L-amino-6-oxoheptanedioate. Succinyl-CoA + 2,3,4,5-Tetrahydrodipicolinate + H2O <=> CoA + N-Succinyl-2-L-amino-6-oxoheptanedioate (R04365, EC 2.3.1.117). Catalysed by 2,3,4,5-tetrahydropyridine-2,6-dicarboxylate N-succinyltransferase: dapD (GUY17_14050).
(6) N-Succinyl-2-L-amino-6-oxoheptanedioate <=> N-Succinyl-LL-2,6-diaminoheptanedioate. N-Succinyl-LL-2,6-diaminoheptanedioate + 2-Oxoglutarate <=> N-Succinyl-2-L-amino-6-oxoheptanedioate + L-Glutamate (R04475, EC 2.6.1.17). Catalysed by acetylornithine/N-succinyldiaminopimelate aminotransferase: GUY17_17575.
(7) N-Succinyl-LL-2,6-diaminoheptanedioate <=> LL-2,6-Diaminoheptanedioate. N-Succinyl-LL-2,6-diaminoheptanedioate + H2O <=> Succinate + LL-2,6-Diaminoheptanedioate (R02734, EC 3.5.1.18). Catalysed by succinyl-diaminopimelate desuccinylase: dapE (GUY17_09205).
(8) LL-2,6-Diaminoheptanedioate <=> meso-2,6-Diaminoheptanedioate (R02735, EC 5.1.1.7). Catalysed by diaminopimelate epimerase: dapF (GUY17_02455).
(9) meso-2,6-Diaminoheptanedioate <=> L-Lysine. meso-2,6-Diaminoheptanedioate <=> L-Lysine + CO2 (R00451, EC 4.1.1.20). Catalysed by diaminopimelate decarboxylase: lysA (GUY17_02450).

[Reaction sequence 12 (genes listed for only part of it)]
(1) L-Aspartate <=> 4-Phospho-L-aspartate. Reaction R00480 (lysC, thrA, GUY17_18380), as in step 1 of reaction sequence 11.
(2) 4-Phospho-L-aspartate <=> L-Aspartate 4-semialdehyde. Reaction R02291 (GUY17_13500), as in step 2 of reaction sequence 11.
(3) L-Aspartate 4-semialdehyde <=> L-Homoserine. L-Homoserine + NAD+ <=> L-Aspartate 4-semialdehyde + NADH + H+ (R01773, EC 1.1.1.3). Catalysed by bifunctional aspartokinase / homoserine dehydrogenase 1: thrA; bifunctional aspartokinase / homoserine dehydrogenase 2: GUY17_18380. Alternatively: L-Homoserine + NADP+ <=> L-Aspartate 4-semialdehyde + NADPH + H+ (R01775, EC 1.1.1.3). Catalysed by bifunctional aspartokinase / homoserine dehydrogenase 1: thrA; bifunctional aspartokinase / homoserine dehydrogenase 2: GUY17_18380.
(4) L-Homoserine <=> O-Succinyl-L-homoserine. Succinyl-CoA + L-Homoserine <=> CoA + O-Succinyl-L-homoserine (R01777, EC 2.3.1.46). Catalysed by homoserine O-succinyltransferase/O-acetyltransferase: metA (GUY17_13685).
(5) O-Succinyl-L-homoserine <=> L-Cystathionine. O-Succinyl-L-homoserine + L-Cysteine <=> L-Cystathionine + Succinate (R03260, EC 2.5.1.48). Catalysed by cystathionine gamma-synthase: metB (GUY17_18385).
(6) From the product of step 3: L-Homoserine <=> O-Phospho-L-homoserine. ATP + L-Homoserine <=> ADP + O-Phospho-L-homoserine (R01771, EC 2.7.1.39). Catalysed by homoserine kinase: thrB (GUY17_15575).
(7) O-Phospho-L-homoserine <=> L-Cystathionine. Reaction R13363. No gene is listed for this step.
(8) L-Cystathionine <=> L-Homocysteine. L-Cystathionine + H2O <=> L-Homocysteine + Ammonia + Pyruvate (R01286, EC 4.4.1.13). Catalysed by cysteine-S-conjugate beta-lyase: GUY17_08450; cysteine-S-conjugate beta-lyase: GUY17_18150.
(9) L-Homocysteine <=> L-Methionine. 5-Methyltetrahydrofolate + L-Homocysteine <=> Tetrahydrofolate + L-Methionine (R00946, EC 2.1.1.13). Catalysed by 5-methyltetrahydrofolate--homocysteine methyltransferase: metH (GUY17_04735). Alternatively: 5-Methyltetrahydropteroyltri-L-glutamate + L-Homocysteine <=> Tetrahydropteroyltri-L-glutamate + L-Methionine (R04405, EC 2.1.1.14). Catalysed by 5-methyltetrahydropteroyltriglutamate--homocysteine methyltransferase: metE (GUY17_04520).

[Reaction sequence 13]
(1) Cob(II)yrinate a,c diamide <=> Adenosyl cobyrinate a,c diamide. 2 ATP + 2 Cob(II)yrinate a,c diamide + [Reduced NADPH---hemoprotein reductase] <=> 2 Triphosphate + 2 Adenosyl cobyrinate a,c diamide + [Oxidized NADPH---hemoprotein reductase] (R12184, EC 2.5.1.17). Catalysed by cob(I)alamin adenosyltransferase: cobO (GUY17_04775).
(2) Adenosyl cobyrinate a,c diamide <=> Adenosyl cobyrinate hexaamide. Adenosyl cobyrinate a,c diamide + 4 L-Glutamine + 4 ATP + 4 H2O <=> Adenosyl cobyrinate hexaamide + 4 L-Glutamate + 4 Orthophosphate + 4 ADP (R05225, EC 6.3.5.10). Catalysed by adenosylcobyric acid synthase: GUY17_04770.
(3) Adenosyl cobyrinate hexaamide <=> Adenosyl cobinamide. ATP + Adenosyl cobyrinate hexaamide + (R)-1-Aminopropan-2-ol <=> ADP + Orthophosphate + Adenosyl cobinamide (R07302, EC 6.3.1.10). Catalysed by adenosylcobinamide-phosphate synthase: GUY17_15880.
(4) Adenosyl cobinamide <=> Adenosyl cobinamide phosphate. Adenosyl cobinamide + ATP <=> Adenosyl cobinamide phosphate + ADP (R05221, EC 2.7.1.156). Catalysed by adenosylcobinamide kinase / adenosylcobinamide-phosphate guanylyltransferase: cobU (GUY17_04765). Alternatively: Adenosyl cobinamide + GTP <=> Adenosyl cobinamide phosphate + GDP (R06558, EC 2.7.1.156). Catalysed by adenosylcobinamide kinase / adenosylcobinamide-phosphate guanylyltransferase: cobU.
- Alternative to steps 3-4: Adenosyl cobyrinate hexaamide <=> Adenosyl cobinamide phosphate. Adenosyl cobyrinate hexaamide + D-1-Aminopropan-2-ol O-phosphate + ATP <=> Adenosyl cobinamide phosphate + ADP + Orthophosphate (R06529, EC 6.3.1.10). Catalysed by adenosylcobinamide-phosphate synthase: GUY17_15880.
(5) Adenosyl cobinamide phosphate <=> Adenosine-GDP-cobinamide. Adenosyl cobinamide phosphate + GTP <=> Adenosine-GDP-cobinamide + Diphosphate (R05222, EC 2.7.7.62). Catalysed by adenosylcobinamide kinase / adenosylcobinamide-phosphate guanylyltransferase: cobU.
(6) New starting compound: Dimethylbenzimidazole <=> N1-(5-Phospho-alpha-D-ribosyl)-5,6-dimethylbenzimidazole. Nicotinate D-ribonucleotide + Dimethylbenzimidazole <=> Nicotinate + N1-(5-Phospho-alpha-D-ribosyl)-5,6-dimethylbenzimidazole + H+ (R04148, EC 2.4.2.21). Catalysed by nicotinate-nucleotide--dimethylbenzimidazole phosphoribosyltransferase: cobT (GUY17_04755).
(7) N1-(5-Phospho-alpha-D-ribosyl)-5,6-dimethylbenzimidazole <=> alpha-Ribazole. N1-(5-Phospho-alpha-D-ribosyl)-5,6-dimethylbenzimidazole + H2O <=> alpha-Ribazole + Orthophosphate (R04594, EC 3.1.3.73). Catalysed by alpha-ribazole phosphatase: GUY17_04740.
(8) Adenosine-GDP-cobinamide + alpha-Ribazole <=> Cobamide coenzyme. Cobamide coenzyme + GMP <=> Adenosine-GDP-cobinamide + alpha-Ribazole (R05223, EC 2.7.8.26). Catalysed by adenosylcobinamide-GDP ribazoletransferase: GUY17_04760.

[Reaction sequence 14]
(1) GTP <=> 2,5-Diamino-6-(5-phospho-D-ribosylamino)pyrimidin-4(3H)-one. GTP + 4 H2O <=> Formate + 2,5-Diamino-6-(5-phospho-D-ribosylamino)pyrimidin-4(3H)-one + 2 Orthophosphate (R00425, EC 3.5.4.25). Catalysed by GTP cyclohydrolase II: ribA (GUY17_07885); 3,4-dihydroxy 2-butanone 4-phosphate synthase / GTP cyclohydrolase II: ribB (GUY17_05550).
(2) 2,5-Diamino-6-(5-phospho-D-ribosylamino)pyrimidin-4(3H)-one <=> 5-Amino-6-(5'-phosphoribosylamino)uracil. 2,5-Diamino-6-(5-phospho-D-ribosylamino)pyrimidin-4(3H)-one + H2O <=> 5-Amino-6-(5'-phosphoribosylamino)uracil + Ammonia (R03459, EC 3.5.4.26). Catalysed by diaminohydroxyphosphoribosylaminopyrimidine deaminase / 5-amino-6-(5-phosphoribosylamino)uracil reductase: ribD (GUY17_05540).
(3) 5-Amino-6-(5'-phosphoribosylamino)uracil <=> 5-Amino-6-(5'-phospho-D-ribitylamino)uracil. 5-Amino-6-(5'-phospho-D-ribitylamino)uracil + NADP+ <=> 5-Amino-6-(5'-phosphoribosylamino)uracil + NADPH + H+ (R03458, EC 1.1.1.193). Catalysed by diaminohydroxyphosphoribosylaminopyrimidine deaminase / 5-amino-6-(5-phosphoribosylamino)uracil reductase: ribD.
(4) 5-Amino-6-(5'-phospho-D-ribitylamino)uracil <=> 5-Amino-6-(1-D-ribitylamino)uracil. 5-Amino-6-(5'-phospho-D-ribitylamino)uracil + H2O <=> 5-Amino-6-(1-D-ribitylamino)uracil + Orthophosphate (R07280, EC 3.1.3.104). Catalysed by FMN hydrolase / 5-amino-6-(5-phospho-D-ribitylamino)uracil phosphatase: GUY17_02470.
(5) New starting compound: D-Ribulose 5-phosphate <=> L-3,4-Dihydroxybutan-2-one 4-phosphate. D-Ribulose 5-phosphate <=> L-3,4-Dihydroxybutan-2-one 4-phosphate + Formate (R07281, EC 4.1.99.12). Catalysed by 3,4-dihydroxy 2-butanone 4-phosphate synthase: GUY17_20045; 3,4-dihydroxy 2-butanone 4-phosphate synthase / GTP cyclohydrolase II: ribB.
(6) 5-Amino-6-(1-D-ribitylamino)uracil + L-3,4-Dihydroxybutan-2-one 4-phosphate <=> 6,7-Dimethyl-8-(D-ribityl)lumazine. 5-Amino-6-(1-D-ribitylamino)uracil + L-3,4-Dihydroxybutan-2-one 4-phosphate <=> 6,7-Dimethyl-8-(D-ribityl)lumazine + 2 H2O + Orthophosphate (R04457, EC 2.5.1.78). Catalysed by 6,7-dimethyl-8-ribityllumazine synthase: ribE (GUY17_05555).
(7) 6,7-Dimethyl-8-(D-ribityl)lumazine <=> Riboflavin. 2 6,7-Dimethyl-8-(D-ribityl)lumazine <=> Riboflavin + 5-Amino-6-(1-D-ribitylamino)uracil (R00066, EC 2.5.1.9). Catalysed by riboflavin synthase: GUY17_05545, GUY17_10670.
(8) Riboflavin <=> FMN. ATP + Riboflavin <=> ADP + FMN (R00549, EC 2.7.1.26). Catalysed by riboflavin kinase / FMN adenylyltransferase: ribF (GUY17_15505).
(9) FMN <=> FAD. ATP + FMN <=> Diphosphate + FAD (R00161, EC 2.7.7.2). Catalysed by riboflavin kinase / FMN adenylyltransferase: ribF.

[Reaction sequence 15]
(1) L-Leucine <=> 4-Methyl-2-oxopentanoate. L-Leucine + 2-Oxoglutarate <=> 4-Methyl-2-oxopentanoate + L-Glutamate (R01090, EC 2.6.1.42). Catalysed by branched-chain amino acid aminotransferase: GUY17_02165.
(2) 4-Methyl-2-oxopentanoate + Enzyme N6-(lipoyl)lysine => [Dihydrolipoyllysine-residue (2-methylpropanoyl)transferase] S-(3-methylbutanoyl)dihydrolipoyllysine. 4-Methyl-2-oxopentanoate + Thiamin diphosphate <=> 3-Methyl-1-hydroxybutyl-ThPP + CO2 (R07601, EC 1.2.4.4). Catalysed by 2-oxoisovalerate dehydrogenase E1 component subunit alpha: GUY17_10140; 2-oxoisovalerate dehydrogenase E1 component subunit beta: GUY17_10145. Then: 3-Methyl-1-hydroxybutyl-ThPP + Enzyme N6-(lipoyl)lysine <=> [Dihydrolipoyllysine-residue (2-methylpropanoyl)transferase] S-(3-methylbutanoyl)dihydrolipoyllysine + Thiamin diphosphate (R07602, EC 1.2.4.4). Catalysed by 2-oxoisovalerate dehydrogenase E1 component subunit alpha: GUY17_10140; 2-oxoisovalerate dehydrogenase E1 component subunit beta: GUY17_10145.
(3) [Dihydrolipoyllysine-residue (2-methylpropanoyl)transferase] S-(3-methylbutanoyl)dihydrolipoyllysine <=> 3-Methylbutanoyl-CoA + Enzyme N6-(dihydrolipoyl)lysine. 3-Methylbutanoyl-CoA + Enzyme N6-(dihydrolipoyl)lysine <=> CoA + [Dihydrolipoyllysine-residue (2-methylpropanoyl)transferase] S-(3-methylbutanoyl)dihydrolipoyllysine (R04097, EC 2.3.1.168). Catalysed by 2-oxoisovalerate dehydrogenase E2 component (dihydrolipoyl transacylase): GUY17_10150.
(4) Enzyme N6-(dihydrolipoyl)lysine <=> Enzyme N6-(lipoyl)lysine. Reaction R07618 (lpdA), as in step 6 of reaction sequence 3.
(5) From the product of step 3: 3-Methylbutanoyl-CoA <=> 3-Methylcrotonyl-CoA. 3-Methylbutanoyl-CoA + FAD <=> 3-Methylcrotonyl-CoA + FADH2 (R04095, EC 1.3.8.4, 1.3.8.7). Catalysed by acyl-CoA dehydrogenase: GUY17_10900, GUY17_11850; isovaleryl-CoA dehydrogenase: GUY17_14635.
(6) 3-Methylcrotonyl-CoA <=> 3-Methylglutaconyl-CoA. ATP + 3-Methylcrotonyl-CoA + HCO3- <=> ADP + Orthophosphate + 3-Methylglutaconyl-CoA (R04138, EC 6.4.1.4). Catalysed by 3-methylcrotonyl-CoA carboxylase alpha subunit: GUY17_14650; 3-methylcrotonyl-CoA carboxylase beta subunit: GUY17_14640.
(7) 3-Methylglutaconyl-CoA <=> (S)-3-Hydroxy-3-methylglutaryl-CoA. (S)-3-Hydroxy-3-methylglutaryl-CoA <=> 3-Methylglutaconyl-CoA + H2O (R02085, EC 4.2.1.18). Catalysed by methylglutaconyl-CoA hydratase: GUY17_14645.
(8) (S)-3-Hydroxy-3-methylglutaryl-CoA <=> Acetoacetate. (S)-3-Hydroxy-3-methylglutaryl-CoA <=> Acetyl-CoA + Acetoacetate (R01360, EC 4.1.3.4). Catalysed by hydroxymethylglutaryl-CoA lyase: GUY17_14655.

[Reaction sequence 16]
(1) Chorismate <=> Isochorismate (R01717, EC 5.4.4.2). Catalysed by menaquinone-specific isochorismate synthase: GUY17_20215.
(2) Isochorismate <=> 2-Succinyl-5-enolpyruvyl-6-hydroxy-3-cyclohexene-1-carboxylate. Isochorismate + 2-Oxoglutarate <=> 2-Succinyl-5-enolpyruvyl-6-hydroxy-3-cyclohexene-1-carboxylate + CO2 (R08165, EC 2.2.1.9). Catalysed by 2-succinyl-5-enolpyruvyl-6-hydroxy-3-cyclohexene-1-carboxylate synthase: GUY17_01515.
(3) 2-Succinyl-5-enolpyruvyl-6-hydroxy-3-cyclohexene-1-carboxylate <=> (1R,6R)-6-Hydroxy-2-succinylcyclohexa-2,4-diene-1-carboxylate. 2-Succinyl-5-enolpyruvyl-6-hydroxy-3-cyclohexene-1-carboxylate <=> (1R,6R)-6-Hydroxy-2-succinylcyclohexa-2,4-diene-1-carboxylate + Pyruvate (R08166, EC 4.2.99.20). Catalysed by 2-succinyl-6-hydroxy-2,4-cyclohexadiene-1-carboxylate synthase: menH (GUY17_01510).
(4) (1R,6R)-6-Hydroxy-2-succinylcyclohexa-2,4-diene-1-carboxylate <=> 2-Succinylbenzoate. 2-Succinylbenzoate + H2O <=> (1R,6R)-6-Hydroxy-2-succinylcyclohexa-2,4-diene-1-carboxylate (R04031, EC 4.2.1.113). Catalysed by o-succinylbenzoate synthase: menC (GUY17_01505).
(5) 2-Succinylbenzoate <=> 2-Succinylbenzoyl-CoA. ATP + 2-Succinylbenzoate + CoA <=> AMP + Diphosphate + 2-Succinylbenzoyl-CoA (R04030, EC 6.2.1.26). Catalysed by o-succinylbenzoate---CoA ligase: menE (GUY17_01500).
(6) 2-Succinylbenzoyl-CoA <=> 1,4-Dihydroxy-2-naphthoyl-CoA. 2-Succinylbenzoyl-CoA <=> 1,4-Dihydroxy-2-naphthoyl-CoA + H2O (R07263, EC 4.1.3.36). Catalysed by naphthoate synthase: GUY17_20855.
(7) 1,4-Dihydroxy-2-naphthoyl-CoA <=> 1,4-Dihydroxy-2-naphthoate. 1,4-Dihydroxy-2-naphthoyl-CoA + H2O <=> 1,4-Dihydroxy-2-naphthoate + CoA (R07262, EC 3.1.2.28). Catalysed by 1,4-dihydroxy-2-naphthoyl-CoA hydrolase: GUY17_03080.
(8) 1,4-Dihydroxy-2-naphthoate + all-trans-Polyprenyl diphosphate <=> Demethylmenaquinol. all-trans-Polyprenyl diphosphate + 1,4-Dihydroxy-2-naphthoate <=> Demethylmenaquinol + Diphosphate + CO2 (R10757, EC 2.5.1.74). Catalysed by 1,4-dihydroxy-2-naphthoate polyprenyltransferase: GUY17_14615.
(9) Demethylmenaquinol <=> Menaquinol. Demethylmenaquinol + S-Adenosyl-L-methionine <=> Menaquinol + S-Adenosyl-L-homocysteine (R09736, EC 2.1.1.163). Catalysed by demethylmenaquinone methyltransferase / 2-methoxy-6-polyprenyl-1,4-benzoquinol methylase: ubiE (GUY17_02625).

[Reaction sequence 17]
(1) Chorismate <=> 4-Hydroxybenzoate. 4-Hydroxybenzoate + Pyruvate <=> Chorismate (R01302, EC 4.1.3.40). Catalysed by chorismate lyase: GUY17_00255.
(2) 4-Hydroxybenzoate + all-trans-Polyprenyl diphosphate <=> 4-Hydroxy-3-polyprenylbenzoate. all-trans-Polyprenyl diphosphate + 4-Hydroxybenzoate <=> 4-Hydroxy-3-polyprenylbenzoate + Diphosphate (R05000, EC 2.5.1.39). Catalysed by 4-hydroxybenzoate polyprenyltransferase: GUY17_18060.
(3) 4-Hydroxy-3-polyprenylbenzoate <=> 2-Polyprenylphenol. 2-Polyprenylphenol + CO2 <=> 4-Hydroxy-3-polyprenylbenzoate (R04985, EC 4.1.1.98). Catalysed by 4-hydroxy-3-polyprenylbenzoate decarboxylase: ubiD (GUY17_18035); flavin prenyltransferase: GUY17_03390.
(4) 2-Polyprenylphenol <=> 2-Polyprenyl-6-hydroxyphenol. 2-Polyprenylphenol + NADPH + H+ + Oxygen <=> 2-Polyprenyl-6-hydroxyphenol + NADP+ + H2O (R08768, EC 1.14.13.240). Catalysed by 2-polyprenylphenol 6-hydroxylase: GUY17_03850.
(5) 2-Polyprenyl-6-hydroxyphenol <=> 2-Polyprenyl-6-methoxyphenol. 2-Polyprenyl-6-hydroxyphenol + S-Adenosyl-L-methionine <=> 2-Polyprenyl-6-methoxyphenol + S-Adenosyl-L-homocysteine (R08769, EC 2.1.1.222). Catalysed by 2-polyprenyl-6-hydroxyphenyl methylase / 3-demethylubiquinone-9 3-methyltransferase: ubiG (GUY17_11350).
(6) 2-Polyprenyl-6-methoxyphenol <=> 2-Methoxy-6-all-trans-polyprenyl-1,4-benzoquinol. 2-Polyprenyl-6-methoxyphenol + Oxygen <=> 2-Methoxy-6-all-trans-polyprenyl-1,4-benzoquinol + H2O (R12658, EC 1.14.13.-). Catalysed by 2-octaprenyl-6-methoxyphenol hydroxylase: ubiH (GUY17_03845).
(7) 2-Methoxy-6-all-trans-polyprenyl-1,4-benzoquinol <=> 5-Methoxy-2-methyl-3-(all-trans-polyprenyl)benzene-1,4-diol. S-Adenosyl-L-methionine + 2-Methoxy-6-all-trans-polyprenyl-1,4-benzoquinol <=> S-Adenosyl-L-homocysteine + 5-Methoxy-2-methyl-3-(all-trans-polyprenyl)benzene-1,4-diol (R09737, EC 2.1.1.201). Catalysed by demethylmenaquinone methyltransferase / 2-methoxy-6-polyprenyl-1,4-benzoquinol methylase: ubiE.

This pathway is Metabolic pathways - Shewanella sp. Arc9-LZ.
KEGG pathway shea01100
